Valine, leucine and isoleucine degradation in Lactobacillus delbrueckii subsp. lactis
Subsystem of Lactobacillus delbrueckii subsp. lactis strain CNRZ327 (Tjmoutinho/Lactobacillus), a genome-scale metabolic model of Lactobacillus delbrueckii subsp. lactis. It holds 4 reactions and 2 genes.
The model file names no subsystems; reactions are grouped by the subsystem or pathway that their identifiers have in BiGG, VMH, KEGG or MetaCyc, so a group may be only a fragment of its pathway.

1. L-Isoleucine:2-oxoglutarate aminotransferase (rxn01575_c), EC 2.6.1.42
   2-Oxoglutarate + L-Isoleucine <-> L-Glutamate + 3MOP  (cytosol)
   Genes: 29397_._12_._peg_._1401

2. L-Valine:2-oxoglutarate aminotransferase (rxn00903_c), EC 2.6.1.42, 2.6.1.6
   2-Oxoglutarate + L-Valine <-> L-Glutamate + 3-Methyl-2-oxobutanoate  (cytosol)
   Genes: 29397_._12_._peg_._1401

3. L-Leucine:2-oxoglutarate aminotransferase (rxn00806_c), EC 2.6.1.42, 2.6.1.6, 2.6.1.67
   2-Oxoglutarate + L-Leucine <-> L-Glutamate + 4MOP  (cytosol)
   Genes: 29397_._12_._peg_._1401

4. acetyl-CoA:propanoyl-CoA 2-C-acetyltransferase (rxn00676_c), EC 2.3.1.16, 2.3.1.9
   Acetyl-CoA + Propionyl-CoA <-> CoA + 2-Methylacetoacetyl-CoA  (cytosol)
   Genes: 29397_._12_._peg_._1004

Genes: 29397_._12_._peg_._1401, 29397_._12_._peg_._1004